One subsystem of GintestinalisAssemblageBGS (maureencarey/paradigm), a genome-scale metabolic model of an organism or community that the file does not name: 6 reactions and 7 genes.
The model file names no subsystems; reactions are grouped by the subsystem or pathway that their identifiers have in BiGG, VMH, KEGG or MetaCyc, so a group may be only a fragment of its pathway.

- Cys Gly + H2O => L-Cysteine + Glycine in the cytosol. Alanyl aminopeptidase (cys-gly) (EC 3.4.13.-, 3.4.11.1, 3.4.11.23, 3.4.13.18, 3.4.11.2), encoded by GL50581_2286-t26_1-p1 or GL50581_3080-t26_1-p1 or GL50581_3589-t26_1-p1.
- 2-Oxoglutarate + L-Cysteine => L-Glutamate + Mercaptopyruvate in the cytosol. Cysteine transaminase (EC 2.6.1.3, 2.6.1.1), no gene assigned.
- ATP + GTP + H2O + Sulfate => Adenosine 5'-phosphosulfate + GDP + Phosphate + Diphosphate in the cytosol. Sulfate adenyltransferase (EC 2.7.7.4), encoded by GL50581_2909-t26_1-p1 or GL50581_413-t26_1-p1 or GL50581_4136-t26_1-p1.
- Adenosine 5'-phosphosulfate + ATP => ADP + H+ + 3'-Phosphoadenylyl sulfate in the cytosol. Adenylyl-sulfate kinase (EC 2.7.1.25), encoded by GL50581_413-t26_1-p1.
- Glutaredoxin (reduced) + 3'-Phosphoadenylyl sulfate => Glutaredoxin (oxidized) + 2 H+ + Adenosine 3',5'-bisphosphate + Sulfite in the cytosol. Phosphoadenylyl-sulfate reductase (glutaredoxin) (EC 1.8.4.8), encoded by GL50581_1225-t26_1-p1.
- L-Cysteate + 2-Oxoglutarate => 3-Sulfopyruvate + L-Glutamate in the cytosol. L-Cysteate:2-oxoglutarate aminotransferase (EC 2.6.1.1), no gene assigned.

Genes: GL50581_2286-t26_1-p1, GL50581_3080-t26_1-p1, GL50581_3589-t26_1-p1, GL50581_2909-t26_1-p1, GL50581_413-t26_1-p1, GL50581_4136-t26_1-p1, GL50581_1225-t26_1-p1

Subsystem: Cysteine Metabolism